One subsystem of Model Exported from COBRA Toolbox (emilpaulitz/PCM), a genome-scale metabolic model of an organism or community that the file does not name: 1530 reactions and 107 genes (part 32 of 60).

880. photosystem II, EC 1.10.3.9
   2 H2O, water [chloroplast] + 4 H+, proton [chloroplast] + 4 Photon [chloroplast] + 2 Plastoquinone-9 [chloroplast] + 0.00851752 prot_G00277 [chloroplast] + 0.00847227 prot_G00279 [chloroplast] + 0.0043989 prot_G00287 [chloroplast] + 0.00585607 prot_G00307 [chloroplast] + 0.00411388 prot_G00566 [chloroplast] + 0.00354605 prot_G00567 [chloroplast] + 0.00334461 prot_G00915 [chloroplast] + 0.00721216 prot_G01119 [chloroplast] + 0.0106272 prot_G01304 [chloroplast] + 0.0170967 prot_G01597 [chloroplast] + 0.011025 prot_G01648 [chloroplast] + 0.00340117 prot_G01683 [chloroplast] + 0.0266649 prot_G01705 [chloroplast] + 0.0114665 prot_G01724 [chloroplast] + 0.00342562 prot_P56779 [chloroplast] + 0.00150243 prot_P56781 [chloroplast] + 0.0025454 prot_P56782 [chloroplast] + 0.00239724 prot_P56790 [chloroplast] + 0.00163125 prot_P60129 [chloroplast] + 0.00139477 prot_P61839 [chloroplast] + 0.00161446 prot_P62095 [chloroplast] + 0.00152104 prot_P62100 [chloroplast] + 0.00138054 prot_P62109 [chloroplast] + 0.00172321 prot_P62113 [chloroplast] -> O2, oxygen [chloroplast] + 4 H+, proton [thylakoidLumen] + 2 Plastoquinol-9 [chloroplast]
   Genes: ATTaz_0_CG10190 and ATTaz_0_CG10310 and ATTaz_0_CG10360 and ATTaz_0_CG10560 and ATTaz_0_CG11000 and ATTaz_0_1G15460 and ATTaz_0_1G42060 and ATTaz_0_1G59500 and ATTaz_0_1G70150 and ATTaz_0_2G13910 and ATTaz_0_2G29660 and ATTaz_0_3G30370 and ATTaz_0_4G28460 and ATTaz_0_5G64940 and AtCg00070 and AtCg00080 and AtCg00220 and AtCg00300 and AtCg00550 and AtCg00560 and AtCg00570 and AtCg00580 and AtCg00690 and AtCg00700

881. photosystem II, EC 1.10.3.9
   2 H2O, water [chloroplast] + 4 H+, proton [chloroplast] + 4 Photon [chloroplast] + 2 Plastoquinone-9 [chloroplast] + 0.00851752 prot_G00277 [chloroplast] + 0.00847227 prot_G00279 [chloroplast] + 0.0043989 prot_G00287 [chloroplast] + 0.00585607 prot_G00307 [chloroplast] + 0.00411388 prot_G00566 [chloroplast] + 0.00354605 prot_G00567 [chloroplast] + 0.00334461 prot_G00915 [chloroplast] + 0.00721216 prot_G01119 [chloroplast] + 0.0106272 prot_G01304 [chloroplast] + 0.00340117 prot_G01583 [chloroplast] + 0.0170967 prot_G01597 [chloroplast] + 0.0118793 prot_G01703 [chloroplast] + 0.0266649 prot_G01705 [chloroplast] + 0.0114665 prot_G01724 [chloroplast] + 0.00342562 prot_P56779 [chloroplast] + 0.00150243 prot_P56781 [chloroplast] + 0.0025454 prot_P56782 [chloroplast] + 0.00239724 prot_P56790 [chloroplast] + 0.00163125 prot_P60129 [chloroplast] + 0.00139477 prot_P61839 [chloroplast] + 0.00161446 prot_P62095 [chloroplast] + 0.00152104 prot_P62100 [chloroplast] + 0.00138054 prot_P62109 [chloroplast] + 0.00172321 prot_P62113 [chloroplast] -> O2, oxygen [chloroplast] + 4 H+, proton [thylakoidLumen] + 2 Plastoquinol-9 [chloroplast]
   Genes: ATTaz_0_CG10110 and ATTaz_0_CG10310 and ATTaz_0_CG10360 and ATTaz_0_CG10560 and ATTaz_0_CG11080 and ATTaz_0_1G15460 and ATTaz_0_1G42060 and ATTaz_0_1G59500 and ATTaz_0_1G70150 and ATTaz_0_2G13910 and ATTaz_0_2G29660 and ATTaz_0_3G30370 and ATTaz_0_4G28460 and ATTaz_0_5G64940 and AtCg00070 and AtCg00080 and AtCg00220 and AtCg00300 and AtCg00550 and AtCg00560 and AtCg00570 and AtCg00580 and AtCg00690 and AtCg00700

882. photosystem II, EC 1.10.3.9
   2 H2O, water [chloroplast] + 4 H+, proton [chloroplast] + 4 Photon [chloroplast] + 2 Plastoquinone-9 [chloroplast] + 0.00851752 prot_G00277 [chloroplast] + 0.00847227 prot_G00279 [chloroplast] + 0.0043989 prot_G00287 [chloroplast] + 0.00585607 prot_G00307 [chloroplast] + 0.00411388 prot_G00566 [chloroplast] + 0.00354605 prot_G00567 [chloroplast] + 0.00334461 prot_G00915 [chloroplast] + 0.00721216 prot_G01119 [chloroplast] + 0.0106272 prot_G01304 [chloroplast] + 0.00340117 prot_G01626 [chloroplast] + 0.00884852 prot_G01678 [chloroplast] + 0.0118793 prot_G01703 [chloroplast] + 0.0266649 prot_G01705 [chloroplast] + 0.0170967 prot_G01706 [chloroplast] + 0.00342562 prot_P56779 [chloroplast] + 0.00150243 prot_P56781 [chloroplast] + 0.0025454 prot_P56782 [chloroplast] + 0.00239724 prot_P56790 [chloroplast] + 0.00163125 prot_P60129 [chloroplast] + 0.00139477 prot_P61839 [chloroplast] + 0.00161446 prot_P62095 [chloroplast] + 0.00152104 prot_P62100 [chloroplast] + 0.00138054 prot_P62109 [chloroplast] + 0.00172321 prot_P62113 [chloroplast] -> O2, oxygen [chloroplast] + 4 H+, proton [thylakoidLumen] + 2 Plastoquinol-9 [chloroplast]
   Genes: ATTaz_0_CG10110 and ATTaz_0_CG10250 and ATTaz_0_CG10360 and ATTaz_0_CG10710 and ATTaz_0_CG10990 and ATTaz_0_1G15460 and ATTaz_0_1G42060 and ATTaz_0_1G59500 and ATTaz_0_1G70150 and ATTaz_0_2G13910 and ATTaz_0_2G29660 and ATTaz_0_3G30370 and ATTaz_0_4G28460 and ATTaz_0_5G64940 and AtCg00070 and AtCg00080 and AtCg00220 and AtCg00300 and AtCg00550 and AtCg00560 and AtCg00570 and AtCg00580 and AtCg00690 and AtCg00700

883. photosystem II, EC 1.10.3.9
   2 H2O, water [chloroplast] + 4 H+, proton [chloroplast] + 4 Photon [chloroplast] + 2 Plastoquinone-9 [chloroplast] + 0.00851752 prot_G00277 [chloroplast] + 0.00847227 prot_G00279 [chloroplast] + 0.0043989 prot_G00287 [chloroplast] + 0.00585607 prot_G00307 [chloroplast] + 0.00411388 prot_G00566 [chloroplast] + 0.00354605 prot_G00567 [chloroplast] + 0.00334461 prot_G00915 [chloroplast] + 0.00721216 prot_G01119 [chloroplast] + 0.0106272 prot_G01304 [chloroplast] + 0.0170967 prot_G01589 [chloroplast] + 0.00884852 prot_G01678 [chloroplast] + 0.00340117 prot_G01683 [chloroplast] + 0.0118793 prot_G01703 [chloroplast] + 0.0266649 prot_G01705 [chloroplast] + 0.00342562 prot_P56779 [chloroplast] + 0.00150243 prot_P56781 [chloroplast] + 0.0025454 prot_P56782 [chloroplast] + 0.00239724 prot_P56790 [chloroplast] + 0.00163125 prot_P60129 [chloroplast] + 0.00139477 prot_P61839 [chloroplast] + 0.00161446 prot_P62095 [chloroplast] + 0.00152104 prot_P62100 [chloroplast] + 0.00138054 prot_P62109 [chloroplast] + 0.00172321 prot_P62113 [chloroplast] -> O2, oxygen [chloroplast] + 4 H+, proton [thylakoidLumen] + 2 Plastoquinol-9 [chloroplast]
   Genes: ATTaz_0_CG10110 and ATTaz_0_CG10250 and ATTaz_0_CG10360 and ATTaz_0_CG10700 and ATTaz_0_CG11000 and ATTaz_0_1G15460 and ATTaz_0_1G42060 and ATTaz_0_1G59500 and ATTaz_0_1G70150 and ATTaz_0_2G13910 and ATTaz_0_2G29660 and ATTaz_0_3G30370 and ATTaz_0_4G28460 and ATTaz_0_5G64940 and AtCg00070 and AtCg00080 and AtCg00220 and AtCg00300 and AtCg00550 and AtCg00560 and AtCg00570 and AtCg00580 and AtCg00690 and AtCg00700

884. photosystem II, EC 1.10.3.9
   2 H2O, water [chloroplast] + 4 H+, proton [chloroplast] + 4 Photon [chloroplast] + 2 Plastoquinone-9 [chloroplast] + 0.00851752 prot_G00277 [chloroplast] + 0.00847227 prot_G00279 [chloroplast] + 0.0043989 prot_G00287 [chloroplast] + 0.00585607 prot_G00307 [chloroplast] + 0.00411388 prot_G00566 [chloroplast] + 0.00354605 prot_G00567 [chloroplast] + 0.00334461 prot_G00915 [chloroplast] + 0.00721216 prot_G01119 [chloroplast] + 0.0106272 prot_G01304 [chloroplast] + 0.00340117 prot_G01626 [chloroplast] + 0.0118793 prot_G01641 [chloroplast] + 0.0266649 prot_G01705 [chloroplast] + 0.0170967 prot_G01706 [chloroplast] + 0.0114665 prot_G01724 [chloroplast] + 0.00342562 prot_P56779 [chloroplast] + 0.00150243 prot_P56781 [chloroplast] + 0.0025454 prot_P56782 [chloroplast] + 0.00239724 prot_P56790 [chloroplast] + 0.00163125 prot_P60129 [chloroplast] + 0.00139477 prot_P61839 [chloroplast] + 0.00161446 prot_P62095 [chloroplast] + 0.00152104 prot_P62100 [chloroplast] + 0.00138054 prot_P62109 [chloroplast] + 0.00172321 prot_P62113 [chloroplast] -> O2, oxygen [chloroplast] + 4 H+, proton [thylakoidLumen] + 2 Plastoquinol-9 [chloroplast]
   Genes: ATTaz_0_CG10050 and ATTaz_0_CG10310 and ATTaz_0_CG10360 and ATTaz_0_CG10710 and ATTaz_0_CG10990 and ATTaz_0_1G15460 and ATTaz_0_1G42060 and ATTaz_0_1G59500 and ATTaz_0_1G70150 and ATTaz_0_2G13910 and ATTaz_0_2G29660 and ATTaz_0_3G30370 and ATTaz_0_4G28460 and ATTaz_0_5G64940 and AtCg00070 and AtCg00080 and AtCg00220 and AtCg00300 and AtCg00550 and AtCg00560 and AtCg00570 and AtCg00580 and AtCg00690 and AtCg00700

885. photosystem II, EC 1.10.3.9
   2 H2O, water [chloroplast] + 4 H+, proton [chloroplast] + 4 Photon [chloroplast] + 2 Plastoquinone-9 [chloroplast] + 0.00851752 prot_G00277 [chloroplast] + 0.00847227 prot_G00279 [chloroplast] + 0.0043989 prot_G00287 [chloroplast] + 0.00585607 prot_G00307 [chloroplast] + 0.00411388 prot_G00566 [chloroplast] + 0.00354605 prot_G00567 [chloroplast] + 0.00334461 prot_G00915 [chloroplast] + 0.00721216 prot_G01119 [chloroplast] + 0.0106272 prot_G01304 [chloroplast] + 0.0170967 prot_G01589 [chloroplast] + 0.0118793 prot_G01641 [chloroplast] + 0.00340117 prot_G01683 [chloroplast] + 0.0266649 prot_G01705 [chloroplast] + 0.0114665 prot_G01724 [chloroplast] + 0.00342562 prot_P56779 [chloroplast] + 0.00150243 prot_P56781 [chloroplast] + 0.0025454 prot_P56782 [chloroplast] + 0.00239724 prot_P56790 [chloroplast] + 0.00163125 prot_P60129 [chloroplast] + 0.00139477 prot_P61839 [chloroplast] + 0.00161446 prot_P62095 [chloroplast] + 0.00152104 prot_P62100 [chloroplast] + 0.00138054 prot_P62109 [chloroplast] + 0.00172321 prot_P62113 [chloroplast] -> O2, oxygen [chloroplast] + 4 H+, proton [thylakoidLumen] + 2 Plastoquinol-9 [chloroplast]
   Genes: ATTaz_0_CG10050 and ATTaz_0_CG10310 and ATTaz_0_CG10360 and ATTaz_0_CG10700 and ATTaz_0_CG11000 and ATTaz_0_1G15460 and ATTaz_0_1G42060 and ATTaz_0_1G59500 and ATTaz_0_1G70150 and ATTaz_0_2G13910 and ATTaz_0_2G29660 and ATTaz_0_3G30370 and ATTaz_0_4G28460 and ATTaz_0_5G64940 and AtCg00070 and AtCg00080 and AtCg00220 and AtCg00300 and AtCg00550 and AtCg00560 and AtCg00570 and AtCg00580 and AtCg00690 and AtCg00700

886. photosystem II, EC 1.10.3.9
   2 H2O, water [chloroplast] + 4 H+, proton [chloroplast] + 4 Photon [chloroplast] + 2 Plastoquinone-9 [chloroplast] + 0.00851752 prot_G00277 [chloroplast] + 0.00847227 prot_G00279 [chloroplast] + 0.0043989 prot_G00287 [chloroplast] + 0.00585607 prot_G00307 [chloroplast] + 0.00411388 prot_G00566 [chloroplast] + 0.00354605 prot_G00567 [chloroplast] + 0.00334461 prot_G00915 [chloroplast] + 0.00721216 prot_G01119 [chloroplast] + 0.0106272 prot_G01304 [chloroplast] + 0.0170967 prot_G01604 [chloroplast] + 0.0118793 prot_G01641 [chloroplast] + 0.00340117 prot_G01676 [chloroplast] + 0.00884852 prot_G01678 [chloroplast] + 0.0266649 prot_G01705 [chloroplast] + 0.00342562 prot_P56779 [chloroplast] + 0.00150243 prot_P56781 [chloroplast] + 0.0025454 prot_P56782 [chloroplast] + 0.00239724 prot_P56790 [chloroplast] + 0.00163125 prot_P60129 [chloroplast] + 0.00139477 prot_P61839 [chloroplast] + 0.00161446 prot_P62095 [chloroplast] + 0.00152104 prot_P62100 [chloroplast] + 0.00138054 prot_P62109 [chloroplast] + 0.00172321 prot_P62113 [chloroplast] -> O2, oxygen [chloroplast] + 4 H+, proton [thylakoidLumen] + 2 Plastoquinol-9 [chloroplast]
   Genes: ATTaz_0_CG10050 and ATTaz_0_CG10250 and ATTaz_0_CG10360 and ATTaz_0_CG10850 and ATTaz_0_CG10860 and ATTaz_0_1G15460 and ATTaz_0_1G42060 and ATTaz_0_1G59500 and ATTaz_0_1G70150 and ATTaz_0_2G13910 and ATTaz_0_2G29660 and ATTaz_0_3G30370 and ATTaz_0_4G28460 and ATTaz_0_5G64940 and AtCg00070 and AtCg00080 and AtCg00220 and AtCg00300 and AtCg00550 and AtCg00560 and AtCg00570 and AtCg00580 and AtCg00690 and AtCg00700

887. photosystem II, EC 1.10.3.9
   2 H2O, water [chloroplast] + 4 H+, proton [chloroplast] + 4 Photon [chloroplast] + 2 Plastoquinone-9 [chloroplast] + 0.00851752 prot_G00277 [chloroplast] + 0.00847227 prot_G00279 [chloroplast] + 0.0043989 prot_G00287 [chloroplast] + 0.00585607 prot_G00307 [chloroplast] + 0.00411388 prot_G00566 [chloroplast] + 0.00354605 prot_G00567 [chloroplast] + 0.00334461 prot_G00915 [chloroplast] + 0.00721216 prot_G01119 [chloroplast] + 0.0106272 prot_G01304 [chloroplast] + 0.0170967 prot_G01604 [chloroplast] + 0.00340117 prot_G01626 [chloroplast] + 0.011025 prot_G01648 [chloroplast] + 0.00884852 prot_G01678 [chloroplast] + 0.0266649 prot_G01705 [chloroplast] + 0.00342562 prot_P56779 [chloroplast] + 0.00150243 prot_P56781 [chloroplast] + 0.0025454 prot_P56782 [chloroplast] + 0.00239724 prot_P56790 [chloroplast] + 0.00163125 prot_P60129 [chloroplast] + 0.00139477 prot_P61839 [chloroplast] + 0.00161446 prot_P62095 [chloroplast] + 0.00152104 prot_P62100 [chloroplast] + 0.00138054 prot_P62109 [chloroplast] + 0.00172321 prot_P62113 [chloroplast] -> O2, oxygen [chloroplast] + 4 H+, proton [thylakoidLumen] + 2 Plastoquinol-9 [chloroplast]
   Genes: ATTaz_0_CG10190 and ATTaz_0_CG10250 and ATTaz_0_CG10360 and ATTaz_0_CG10710 and ATTaz_0_CG10850 and ATTaz_0_1G15460 and ATTaz_0_1G42060 and ATTaz_0_1G59500 and ATTaz_0_1G70150 and ATTaz_0_2G13910 and ATTaz_0_2G29660 and ATTaz_0_3G30370 and ATTaz_0_4G28460 and ATTaz_0_5G64940 and AtCg00070 and AtCg00080 and AtCg00220 and AtCg00300 and AtCg00550 and AtCg00560 and AtCg00570 and AtCg00580 and AtCg00690 and AtCg00700

888. photosystem II, EC 1.10.3.9
   2 H2O, water [chloroplast] + 4 H+, proton [chloroplast] + 4 Photon [chloroplast] + 2 Plastoquinone-9 [chloroplast] + 0.00847227 prot_G00279 [chloroplast] + 0.0043989 prot_G00287 [chloroplast] + 0.00585607 prot_G00307 [chloroplast] + 0.00411388 prot_G00566 [chloroplast] + 0.00354605 prot_G00567 [chloroplast] + 0.00863284 prot_G00585 [chloroplast] + 0.00334461 prot_G00915 [chloroplast] + 0.00721216 prot_G01119 [chloroplast] + 0.0106272 prot_G01304 [chloroplast] + 0.011025 prot_G01648 [chloroplast] + 0.00340117 prot_G01683 [chloroplast] + 0.0266649 prot_G01705 [chloroplast] + 0.0170967 prot_G01706 [chloroplast] + 0.0114665 prot_G01724 [chloroplast] + 0.00342562 prot_P56779 [chloroplast] + 0.00150243 prot_P56781 [chloroplast] + 0.0025454 prot_P56782 [chloroplast] + 0.00239724 prot_P56790 [chloroplast] + 0.00163125 prot_P60129 [chloroplast] + 0.00139477 prot_P61839 [chloroplast] + 0.00161446 prot_P62095 [chloroplast] + 0.00152104 prot_P62100 [chloroplast] + 0.00138054 prot_P62109 [chloroplast] + 0.00172321 prot_P62113 [chloroplast] -> O2, oxygen [chloroplast] + 4 H+, proton [thylakoidLumen] + 2 Plastoquinol-9 [chloroplast]
   Genes: ATTaz_0_CG10190 and ATTaz_0_CG10310 and ATTaz_0_CG10360 and ATTaz_0_CG10990 and ATTaz_0_CG11000 and ATTaz_0_1G42060 and ATTaz_0_1G59500 and ATTaz_0_1G70150 and ATTaz_0_2G13910 and ATTaz_0_2G29660 and ATTaz_0_2G29860 and ATTaz_0_3G30370 and ATTaz_0_4G28460 and ATTaz_0_5G64940 and AtCg00070 and AtCg00080 and AtCg00220 and AtCg00300 and AtCg00550 and AtCg00560 and AtCg00570 and AtCg00580 and AtCg00690 and AtCg00700

889. photosystem II, EC 1.10.3.9
   2 H2O, water [chloroplast] + 4 H+, proton [chloroplast] + 4 Photon [chloroplast] + 2 Plastoquinone-9 [chloroplast] + 0.00851752 prot_G00277 [chloroplast] + 0.00847227 prot_G00279 [chloroplast] + 0.0043989 prot_G00287 [chloroplast] + 0.00585607 prot_G00307 [chloroplast] + 0.00411388 prot_G00566 [chloroplast] + 0.00354605 prot_G00567 [chloroplast] + 0.00334461 prot_G00915 [chloroplast] + 0.00721216 prot_G01119 [chloroplast] + 0.0106272 prot_G01304 [chloroplast] + 0.0170967 prot_G01589 [chloroplast] + 0.011025 prot_G01648 [chloroplast] + 0.00340117 prot_G01676 [chloroplast] + 0.00884852 prot_G01678 [chloroplast] + 0.0266649 prot_G01705 [chloroplast] + 0.00342562 prot_P56779 [chloroplast] + 0.00150243 prot_P56781 [chloroplast] + 0.0025454 prot_P56782 [chloroplast] + 0.00239724 prot_P56790 [chloroplast] + 0.00163125 prot_P60129 [chloroplast] + 0.00139477 prot_P61839 [chloroplast] + 0.00161446 prot_P62095 [chloroplast] + 0.00152104 prot_P62100 [chloroplast] + 0.00138054 prot_P62109 [chloroplast] + 0.00172321 prot_P62113 [chloroplast] -> O2, oxygen [chloroplast] + 4 H+, proton [thylakoidLumen] + 2 Plastoquinol-9 [chloroplast]
   Genes: ATTaz_0_CG10190 and ATTaz_0_CG10250 and ATTaz_0_CG10360 and ATTaz_0_CG10700 and ATTaz_0_CG10860 and ATTaz_0_1G15460 and ATTaz_0_1G42060 and ATTaz_0_1G59500 and ATTaz_0_1G70150 and ATTaz_0_2G13910 and ATTaz_0_2G29660 and ATTaz_0_3G30370 and ATTaz_0_4G28460 and ATTaz_0_5G64940 and AtCg00070 and AtCg00080 and AtCg00220 and AtCg00300 and AtCg00550 and AtCg00560 and AtCg00570 and AtCg00580 and AtCg00690 and AtCg00700

890. photosystem II, EC 1.10.3.9
   2 H2O, water [chloroplast] + 4 H+, proton [chloroplast] + 4 Photon [chloroplast] + 2 Plastoquinone-9 [chloroplast] + 0.00851752 prot_G00277 [chloroplast] + 0.00847227 prot_G00279 [chloroplast] + 0.0043989 prot_G00287 [chloroplast] + 0.00585607 prot_G00307 [chloroplast] + 0.00411388 prot_G00566 [chloroplast] + 0.00354605 prot_G00567 [chloroplast] + 0.00334461 prot_G00915 [chloroplast] + 0.00721216 prot_G01119 [chloroplast] + 0.0106272 prot_G01304 [chloroplast] + 0.00340117 prot_G01624 [chloroplast] + 0.011025 prot_G01648 [chloroplast] + 0.00884852 prot_G01678 [chloroplast] + 0.0266649 prot_G01705 [chloroplast] + 0.0170967 prot_G01706 [chloroplast] + 0.00342562 prot_P56779 [chloroplast] + 0.00150243 prot_P56781 [chloroplast] + 0.0025454 prot_P56782 [chloroplast] + 0.00239724 prot_P56790 [chloroplast] + 0.00163125 prot_P60129 [chloroplast] + 0.00139477 prot_P61839 [chloroplast] + 0.00161446 prot_P62095 [chloroplast] + 0.00152104 prot_P62100 [chloroplast] + 0.00138054 prot_P62109 [chloroplast] + 0.00172321 prot_P62113 [chloroplast] -> O2, oxygen [chloroplast] + 4 H+, proton [thylakoidLumen] + 2 Plastoquinol-9 [chloroplast]
   Genes: ATTaz_0_CG10190 and ATTaz_0_CG10250 and ATTaz_0_CG10360 and ATTaz_0_CG10570 and ATTaz_0_CG10990 and ATTaz_0_1G15460 and ATTaz_0_1G42060 and ATTaz_0_1G59500 and ATTaz_0_1G70150 and ATTaz_0_2G13910 and ATTaz_0_2G29660 and ATTaz_0_3G30370 and ATTaz_0_4G28460 and ATTaz_0_5G64940 and AtCg00070 and AtCg00080 and AtCg00220 and AtCg00300 and AtCg00550 and AtCg00560 and AtCg00570 and AtCg00580 and AtCg00690 and AtCg00700

891. photosystem II, EC 1.10.3.9
   2 H2O, water [chloroplast] + 4 H+, proton [chloroplast] + 4 Photon [chloroplast] + 2 Plastoquinone-9 [chloroplast] + 0.00851752 prot_G00277 [chloroplast] + 0.00847227 prot_G00279 [chloroplast] + 0.0043989 prot_G00287 [chloroplast] + 0.00585607 prot_G00307 [chloroplast] + 0.00411388 prot_G00566 [chloroplast] + 0.00354605 prot_G00567 [chloroplast] + 0.00334461 prot_G00915 [chloroplast] + 0.00721216 prot_G01119 [chloroplast] + 0.0106272 prot_G01304 [chloroplast] + 0.0170967 prot_G01597 [chloroplast] + 0.011025 prot_G01648 [chloroplast] + 0.00884852 prot_G01678 [chloroplast] + 0.00340117 prot_G01683 [chloroplast] + 0.0266649 prot_G01705 [chloroplast] + 0.00342562 prot_P56779 [chloroplast] + 0.00150243 prot_P56781 [chloroplast] + 0.0025454 prot_P56782 [chloroplast] + 0.00239724 prot_P56790 [chloroplast] + 0.00163125 prot_P60129 [chloroplast] + 0.00139477 prot_P61839 [chloroplast] + 0.00161446 prot_P62095 [chloroplast] + 0.00152104 prot_P62100 [chloroplast] + 0.00138054 prot_P62109 [chloroplast] + 0.00172321 prot_P62113 [chloroplast] -> O2, oxygen [chloroplast] + 4 H+, proton [thylakoidLumen] + 2 Plastoquinol-9 [chloroplast]
   Genes: ATTaz_0_CG10190 and ATTaz_0_CG10250 and ATTaz_0_CG10360 and ATTaz_0_CG10560 and ATTaz_0_CG11000 and ATTaz_0_1G15460 and ATTaz_0_1G42060 and ATTaz_0_1G59500 and ATTaz_0_1G70150 and ATTaz_0_2G13910 and ATTaz_0_2G29660 and ATTaz_0_3G30370 and ATTaz_0_4G28460 and ATTaz_0_5G64940 and AtCg00070 and AtCg00080 and AtCg00220 and AtCg00300 and AtCg00550 and AtCg00560 and AtCg00570 and AtCg00580 and AtCg00690 and AtCg00700

892. photosystem II, EC 1.10.3.9
   2 H2O, water [chloroplast] + 4 H+, proton [chloroplast] + 4 Photon [chloroplast] + 2 Plastoquinone-9 [chloroplast] + 0.00851752 prot_G00277 [chloroplast] + 0.00847227 prot_G00279 [chloroplast] + 0.0043989 prot_G00287 [chloroplast] + 0.00585607 prot_G00307 [chloroplast] + 0.00411388 prot_G00566 [chloroplast] + 0.00354605 prot_G00567 [chloroplast] + 0.00334461 prot_G00915 [chloroplast] + 0.00721216 prot_G01119 [chloroplast] + 0.0106272 prot_G01304 [chloroplast] + 0.00340117 prot_G01583 [chloroplast] + 0.0170967 prot_G01597 [chloroplast] + 0.00884852 prot_G01678 [chloroplast] + 0.0118793 prot_G01703 [chloroplast] + 0.0266649 prot_G01705 [chloroplast] + 0.00342562 prot_P56779 [chloroplast] + 0.00150243 prot_P56781 [chloroplast] + 0.0025454 prot_P56782 [chloroplast] + 0.00239724 prot_P56790 [chloroplast] + 0.00163125 prot_P60129 [chloroplast] + 0.00139477 prot_P61839 [chloroplast] + 0.00161446 prot_P62095 [chloroplast] + 0.00152104 prot_P62100 [chloroplast] + 0.00138054 prot_P62109 [chloroplast] + 0.00172321 prot_P62113 [chloroplast] -> O2, oxygen [chloroplast] + 4 H+, proton [thylakoidLumen] + 2 Plastoquinol-9 [chloroplast]
   Genes: ATTaz_0_CG10110 and ATTaz_0_CG10250 and ATTaz_0_CG10360 and ATTaz_0_CG10560 and ATTaz_0_CG11080 and ATTaz_0_1G15460 and ATTaz_0_1G42060 and ATTaz_0_1G59500 and ATTaz_0_1G70150 and ATTaz_0_2G13910 and ATTaz_0_2G29660 and ATTaz_0_3G30370 and ATTaz_0_4G28460 and ATTaz_0_5G64940 and AtCg00070 and AtCg00080 and AtCg00220 and AtCg00300 and AtCg00550 and AtCg00560 and AtCg00570 and AtCg00580 and AtCg00690 and AtCg00700

893. photosystem II, EC 1.10.3.9
   2 H2O, water [chloroplast] + 4 H+, proton [chloroplast] + 4 Photon [chloroplast] + 2 Plastoquinone-9 [chloroplast] + 0.00851752 prot_G00277 [chloroplast] + 0.00847227 prot_G00279 [chloroplast] + 0.0043989 prot_G00287 [chloroplast] + 0.00585607 prot_G00307 [chloroplast] + 0.00411388 prot_G00566 [chloroplast] + 0.00354605 prot_G00567 [chloroplast] + 0.00334461 prot_G00915 [chloroplast] + 0.00721216 prot_G01119 [chloroplast] + 0.0106272 prot_G01304 [chloroplast] + 0.00340117 prot_G01583 [chloroplast] + 0.0170967 prot_G01597 [chloroplast] + 0.0118793 prot_G01641 [chloroplast] + 0.0266649 prot_G01705 [chloroplast] + 0.0114665 prot_G01724 [chloroplast] + 0.00342562 prot_P56779 [chloroplast] + 0.00150243 prot_P56781 [chloroplast] + 0.0025454 prot_P56782 [chloroplast] + 0.00239724 prot_P56790 [chloroplast] + 0.00163125 prot_P60129 [chloroplast] + 0.00139477 prot_P61839 [chloroplast] + 0.00161446 prot_P62095 [chloroplast] + 0.00152104 prot_P62100 [chloroplast] + 0.00138054 prot_P62109 [chloroplast] + 0.00172321 prot_P62113 [chloroplast] -> O2, oxygen [chloroplast] + 4 H+, proton [thylakoidLumen] + 2 Plastoquinol-9 [chloroplast]
   Genes: ATTaz_0_CG10050 and ATTaz_0_CG10310 and ATTaz_0_CG10360 and ATTaz_0_CG10560 and ATTaz_0_CG11080 and ATTaz_0_1G15460 and ATTaz_0_1G42060 and ATTaz_0_1G59500 and ATTaz_0_1G70150 and ATTaz_0_2G13910 and ATTaz_0_2G29660 and ATTaz_0_3G30370 and ATTaz_0_4G28460 and ATTaz_0_5G64940 and AtCg00070 and AtCg00080 and AtCg00220 and AtCg00300 and AtCg00550 and AtCg00560 and AtCg00570 and AtCg00580 and AtCg00690 and AtCg00700

894. photosystem II, EC 1.10.3.9
   2 H2O, water [chloroplast] + 4 H+, proton [chloroplast] + 4 Photon [chloroplast] + 2 Plastoquinone-9 [chloroplast] + 0.00851752 prot_G00277 [chloroplast] + 0.00847227 prot_G00279 [chloroplast] + 0.0043989 prot_G00287 [chloroplast] + 0.00585607 prot_G00307 [chloroplast] + 0.00411388 prot_G00566 [chloroplast] + 0.00354605 prot_G00567 [chloroplast] + 0.00334461 prot_G00915 [chloroplast] + 0.00721216 prot_G01119 [chloroplast] + 0.0106272 prot_G01304 [chloroplast] + 0.00340117 prot_G01626 [chloroplast] + 0.0118793 prot_G01641 [chloroplast] + 0.00884852 prot_G01678 [chloroplast] + 0.0266649 prot_G01705 [chloroplast] + 0.0170967 prot_G01706 [chloroplast] + 0.00342562 prot_P56779 [chloroplast] + 0.00150243 prot_P56781 [chloroplast] + 0.0025454 prot_P56782 [chloroplast] + 0.00239724 prot_P56790 [chloroplast] + 0.00163125 prot_P60129 [chloroplast] + 0.00139477 prot_P61839 [chloroplast] + 0.00161446 prot_P62095 [chloroplast] + 0.00152104 prot_P62100 [chloroplast] + 0.00138054 prot_P62109 [chloroplast] + 0.00172321 prot_P62113 [chloroplast] -> O2, oxygen [chloroplast] + 4 H+, proton [thylakoidLumen] + 2 Plastoquinol-9 [chloroplast]
   Genes: ATTaz_0_CG10050 and ATTaz_0_CG10250 and ATTaz_0_CG10360 and ATTaz_0_CG10710 and ATTaz_0_CG10990 and ATTaz_0_1G15460 and ATTaz_0_1G42060 and ATTaz_0_1G59500 and ATTaz_0_1G70150 and ATTaz_0_2G13910 and ATTaz_0_2G29660 and ATTaz_0_3G30370 and ATTaz_0_4G28460 and ATTaz_0_5G64940 and AtCg00070 and AtCg00080 and AtCg00220 and AtCg00300 and AtCg00550 and AtCg00560 and AtCg00570 and AtCg00580 and AtCg00690 and AtCg00700

895. photosystem II, EC 1.10.3.9
   2 H2O, water [chloroplast] + 4 H+, proton [chloroplast] + 4 Photon [chloroplast] + 2 Plastoquinone-9 [chloroplast] + 0.00851752 prot_G00277 [chloroplast] + 0.00847227 prot_G00279 [chloroplast] + 0.0043989 prot_G00287 [chloroplast] + 0.00585607 prot_G00307 [chloroplast] + 0.00411388 prot_G00566 [chloroplast] + 0.00354605 prot_G00567 [chloroplast] + 0.00334461 prot_G00915 [chloroplast] + 0.00721216 prot_G01119 [chloroplast] + 0.0106272 prot_G01304 [chloroplast] + 0.0170967 prot_G01589 [chloroplast] + 0.0118793 prot_G01641 [chloroplast] + 0.00884852 prot_G01678 [chloroplast] + 0.00340117 prot_G01683 [chloroplast] + 0.0266649 prot_G01705 [chloroplast] + 0.00342562 prot_P56779 [chloroplast] + 0.00150243 prot_P56781 [chloroplast] + 0.0025454 prot_P56782 [chloroplast] + 0.00239724 prot_P56790 [chloroplast] + 0.00163125 prot_P60129 [chloroplast] + 0.00139477 prot_P61839 [chloroplast] + 0.00161446 prot_P62095 [chloroplast] + 0.00152104 prot_P62100 [chloroplast] + 0.00138054 prot_P62109 [chloroplast] + 0.00172321 prot_P62113 [chloroplast] -> O2, oxygen [chloroplast] + 4 H+, proton [thylakoidLumen] + 2 Plastoquinol-9 [chloroplast]
   Genes: ATTaz_0_CG10050 and ATTaz_0_CG10250 and ATTaz_0_CG10360 and ATTaz_0_CG10700 and ATTaz_0_CG11000 and ATTaz_0_1G15460 and ATTaz_0_1G42060 and ATTaz_0_1G59500 and ATTaz_0_1G70150 and ATTaz_0_2G13910 and ATTaz_0_2G29660 and ATTaz_0_3G30370 and ATTaz_0_4G28460 and ATTaz_0_5G64940 and AtCg00070 and AtCg00080 and AtCg00220 and AtCg00300 and AtCg00550 and AtCg00560 and AtCg00570 and AtCg00580 and AtCg00690 and AtCg00700

896. photosystem II, EC 1.10.3.9
   2 H2O, water [chloroplast] + 4 H+, proton [chloroplast] + 4 Photon [chloroplast] + 2 Plastoquinone-9 [chloroplast] + 0.00851752 prot_G00277 [chloroplast] + 0.00847227 prot_G00279 [chloroplast] + 0.0043989 prot_G00287 [chloroplast] + 0.00585607 prot_G00307 [chloroplast] + 0.00411388 prot_G00566 [chloroplast] + 0.00354605 prot_G00567 [chloroplast] + 0.00334461 prot_G00915 [chloroplast] + 0.00721216 prot_G01119 [chloroplast] + 0.0106272 prot_G01304 [chloroplast] + 0.0170967 prot_G01604 [chloroplast] + 0.00340117 prot_G01626 [chloroplast] + 0.0118793 prot_G01703 [chloroplast] + 0.0266649 prot_G01705 [chloroplast] + 0.0114665 prot_G01724 [chloroplast] + 0.00342562 prot_P56779 [chloroplast] + 0.00150243 prot_P56781 [chloroplast] + 0.0025454 prot_P56782 [chloroplast] + 0.00239724 prot_P56790 [chloroplast] + 0.00163125 prot_P60129 [chloroplast] + 0.00139477 prot_P61839 [chloroplast] + 0.00161446 prot_P62095 [chloroplast] + 0.00152104 prot_P62100 [chloroplast] + 0.00138054 prot_P62109 [chloroplast] + 0.00172321 prot_P62113 [chloroplast] -> O2, oxygen [chloroplast] + 4 H+, proton [thylakoidLumen] + 2 Plastoquinol-9 [chloroplast]
   Genes: ATTaz_0_CG10110 and ATTaz_0_CG10310 and ATTaz_0_CG10360 and ATTaz_0_CG10710 and ATTaz_0_CG10850 and ATTaz_0_1G15460 and ATTaz_0_1G42060 and ATTaz_0_1G59500 and ATTaz_0_1G70150 and ATTaz_0_2G13910 and ATTaz_0_2G29660 and ATTaz_0_3G30370 and ATTaz_0_4G28460 and ATTaz_0_5G64940 and AtCg00070 and AtCg00080 and AtCg00220 and AtCg00300 and AtCg00550 and AtCg00560 and AtCg00570 and AtCg00580 and AtCg00690 and AtCg00700

897. photosystem II, EC 1.10.3.9
   2 H2O, water [chloroplast] + 4 H+, proton [chloroplast] + 4 Photon [chloroplast] + 2 Plastoquinone-9 [chloroplast] + 0.00851752 prot_G00277 [chloroplast] + 0.00847227 prot_G00279 [chloroplast] + 0.0043989 prot_G00287 [chloroplast] + 0.00585607 prot_G00307 [chloroplast] + 0.00411388 prot_G00566 [chloroplast] + 0.00354605 prot_G00567 [chloroplast] + 0.00334461 prot_G00915 [chloroplast] + 0.00721216 prot_G01119 [chloroplast] + 0.0106272 prot_G01304 [chloroplast] + 0.0170967 prot_G01589 [chloroplast] + 0.00340117 prot_G01676 [chloroplast] + 0.0118793 prot_G01703 [chloroplast] + 0.0266649 prot_G01705 [chloroplast] + 0.0114665 prot_G01724 [chloroplast] + 0.00342562 prot_P56779 [chloroplast] + 0.00150243 prot_P56781 [chloroplast] + 0.0025454 prot_P56782 [chloroplast] + 0.00239724 prot_P56790 [chloroplast] + 0.00163125 prot_P60129 [chloroplast] + 0.00139477 prot_P61839 [chloroplast] + 0.00161446 prot_P62095 [chloroplast] + 0.00152104 prot_P62100 [chloroplast] + 0.00138054 prot_P62109 [chloroplast] + 0.00172321 prot_P62113 [chloroplast] -> O2, oxygen [chloroplast] + 4 H+, proton [thylakoidLumen] + 2 Plastoquinol-9 [chloroplast]
   Genes: ATTaz_0_CG10110 and ATTaz_0_CG10310 and ATTaz_0_CG10360 and ATTaz_0_CG10700 and ATTaz_0_CG10860 and ATTaz_0_1G15460 and ATTaz_0_1G42060 and ATTaz_0_1G59500 and ATTaz_0_1G70150 and ATTaz_0_2G13910 and ATTaz_0_2G29660 and ATTaz_0_3G30370 and ATTaz_0_4G28460 and ATTaz_0_5G64940 and AtCg00070 and AtCg00080 and AtCg00220 and AtCg00300 and AtCg00550 and AtCg00560 and AtCg00570 and AtCg00580 and AtCg00690 and AtCg00700

898. photosystem II, EC 1.10.3.9
   2 H2O, water [chloroplast] + 4 H+, proton [chloroplast] + 4 Photon [chloroplast] + 2 Plastoquinone-9 [chloroplast] + 0.00851752 prot_G00277 [chloroplast] + 0.00847227 prot_G00279 [chloroplast] + 0.0043989 prot_G00287 [chloroplast] + 0.00585607 prot_G00307 [chloroplast] + 0.00411388 prot_G00566 [chloroplast] + 0.00354605 prot_G00567 [chloroplast] + 0.00334461 prot_G00915 [chloroplast] + 0.00721216 prot_G01119 [chloroplast] + 0.0106272 prot_G01304 [chloroplast] + 0.00340117 prot_G01624 [chloroplast] + 0.0118793 prot_G01703 [chloroplast] + 0.0266649 prot_G01705 [chloroplast] + 0.0170967 prot_G01706 [chloroplast] + 0.0114665 prot_G01724 [chloroplast] + 0.00342562 prot_P56779 [chloroplast] + 0.00150243 prot_P56781 [chloroplast] + 0.0025454 prot_P56782 [chloroplast] + 0.00239724 prot_P56790 [chloroplast] + 0.00163125 prot_P60129 [chloroplast] + 0.00139477 prot_P61839 [chloroplast] + 0.00161446 prot_P62095 [chloroplast] + 0.00152104 prot_P62100 [chloroplast] + 0.00138054 prot_P62109 [chloroplast] + 0.00172321 prot_P62113 [chloroplast] -> O2, oxygen [chloroplast] + 4 H+, proton [thylakoidLumen] + 2 Plastoquinol-9 [chloroplast]
   Genes: ATTaz_0_CG10110 and ATTaz_0_CG10310 and ATTaz_0_CG10360 and ATTaz_0_CG10570 and ATTaz_0_CG10990 and ATTaz_0_1G15460 and ATTaz_0_1G42060 and ATTaz_0_1G59500 and ATTaz_0_1G70150 and ATTaz_0_2G13910 and ATTaz_0_2G29660 and ATTaz_0_3G30370 and ATTaz_0_4G28460 and ATTaz_0_5G64940 and AtCg00070 and AtCg00080 and AtCg00220 and AtCg00300 and AtCg00550 and AtCg00560 and AtCg00570 and AtCg00580 and AtCg00690 and AtCg00700

899. photosystem II, EC 1.10.3.9
   2 H2O, water [chloroplast] + 4 H+, proton [chloroplast] + 4 Photon [chloroplast] + 2 Plastoquinone-9 [chloroplast] + 0.00847227 prot_G00279 [chloroplast] + 0.0043989 prot_G00287 [chloroplast] + 0.00585607 prot_G00307 [chloroplast] + 0.00411388 prot_G00566 [chloroplast] + 0.00354605 prot_G00567 [chloroplast] + 0.00863284 prot_G00585 [chloroplast] + 0.00334461 prot_G00915 [chloroplast] + 0.00721216 prot_G01119 [chloroplast] + 0.0106272 prot_G01304 [chloroplast] + 0.00340117 prot_G01583 [chloroplast] + 0.0118793 prot_G01703 [chloroplast] + 0.0266649 prot_G01705 [chloroplast] + 0.0170967 prot_G01706 [chloroplast] + 0.0114665 prot_G01724 [chloroplast] + 0.00342562 prot_P56779 [chloroplast] + 0.00150243 prot_P56781 [chloroplast] + 0.0025454 prot_P56782 [chloroplast] + 0.00239724 prot_P56790 [chloroplast] + 0.00163125 prot_P60129 [chloroplast] + 0.00139477 prot_P61839 [chloroplast] + 0.00161446 prot_P62095 [chloroplast] + 0.00152104 prot_P62100 [chloroplast] + 0.00138054 prot_P62109 [chloroplast] + 0.00172321 prot_P62113 [chloroplast] -> O2, oxygen [chloroplast] + 4 H+, proton [thylakoidLumen] + 2 Plastoquinol-9 [chloroplast]
   Genes: ATTaz_0_CG10110 and ATTaz_0_CG10310 and ATTaz_0_CG10360 and ATTaz_0_CG10990 and ATTaz_0_CG11080 and ATTaz_0_1G42060 and ATTaz_0_1G59500 and ATTaz_0_1G70150 and ATTaz_0_2G13910 and ATTaz_0_2G29660 and ATTaz_0_2G29860 and ATTaz_0_3G30370 and ATTaz_0_4G28460 and ATTaz_0_5G64940 and AtCg00070 and AtCg00080 and AtCg00220 and AtCg00300 and AtCg00550 and AtCg00560 and AtCg00570 and AtCg00580 and AtCg00690 and AtCg00700

900. photosystem II, EC 1.10.3.9
   2 H2O, water [chloroplast] + 4 H+, proton [chloroplast] + 4 Photon [chloroplast] + 2 Plastoquinone-9 [chloroplast] + 0.00851752 prot_G00277 [chloroplast] + 0.00847227 prot_G00279 [chloroplast] + 0.0043989 prot_G00287 [chloroplast] + 0.00585607 prot_G00307 [chloroplast] + 0.00411388 prot_G00566 [chloroplast] + 0.00354605 prot_G00567 [chloroplast] + 0.00334461 prot_G00915 [chloroplast] + 0.00721216 prot_G01119 [chloroplast] + 0.0106272 prot_G01304 [chloroplast] + 0.0170967 prot_G01597 [chloroplast] + 0.00340117 prot_G01683 [chloroplast] + 0.0118793 prot_G01703 [chloroplast] + 0.0266649 prot_G01705 [chloroplast] + 0.0114665 prot_G01724 [chloroplast] + 0.00342562 prot_P56779 [chloroplast] + 0.00150243 prot_P56781 [chloroplast] + 0.0025454 prot_P56782 [chloroplast] + 0.00239724 prot_P56790 [chloroplast] + 0.00163125 prot_P60129 [chloroplast] + 0.00139477 prot_P61839 [chloroplast] + 0.00161446 prot_P62095 [chloroplast] + 0.00152104 prot_P62100 [chloroplast] + 0.00138054 prot_P62109 [chloroplast] + 0.00172321 prot_P62113 [chloroplast] -> O2, oxygen [chloroplast] + 4 H+, proton [thylakoidLumen] + 2 Plastoquinol-9 [chloroplast]
   Genes: ATTaz_0_CG10110 and ATTaz_0_CG10310 and ATTaz_0_CG10360 and ATTaz_0_CG10560 and ATTaz_0_CG11000 and ATTaz_0_1G15460 and ATTaz_0_1G42060 and ATTaz_0_1G59500 and ATTaz_0_1G70150 and ATTaz_0_2G13910 and ATTaz_0_2G29660 and ATTaz_0_3G30370 and ATTaz_0_4G28460 and ATTaz_0_5G64940 and AtCg00070 and AtCg00080 and AtCg00220 and AtCg00300 and AtCg00550 and AtCg00560 and AtCg00570 and AtCg00580 and AtCg00690 and AtCg00700

901. photosystem II, EC 1.10.3.9
   2 H2O, water [chloroplast] + 4 H+, proton [chloroplast] + 4 Photon [chloroplast] + 2 Plastoquinone-9 [chloroplast] + 0.00851752 prot_G00277 [chloroplast] + 0.00847227 prot_G00279 [chloroplast] + 0.0043989 prot_G00287 [chloroplast] + 0.00585607 prot_G00307 [chloroplast] + 0.00411388 prot_G00566 [chloroplast] + 0.00354605 prot_G00567 [chloroplast] + 0.00334461 prot_G00915 [chloroplast] + 0.00721216 prot_G01119 [chloroplast] + 0.0106272 prot_G01304 [chloroplast] + 0.00340117 prot_G01583 [chloroplast] + 0.0170967 prot_G01597 [chloroplast] + 0.0118793 prot_G01641 [chloroplast] + 0.00884852 prot_G01678 [chloroplast] + 0.0266649 prot_G01705 [chloroplast] + 0.00342562 prot_P56779 [chloroplast] + 0.00150243 prot_P56781 [chloroplast] + 0.0025454 prot_P56782 [chloroplast] + 0.00239724 prot_P56790 [chloroplast] + 0.00163125 prot_P60129 [chloroplast] + 0.00139477 prot_P61839 [chloroplast] + 0.00161446 prot_P62095 [chloroplast] + 0.00152104 prot_P62100 [chloroplast] + 0.00138054 prot_P62109 [chloroplast] + 0.00172321 prot_P62113 [chloroplast] -> O2, oxygen [chloroplast] + 4 H+, proton [thylakoidLumen] + 2 Plastoquinol-9 [chloroplast]
   Genes: ATTaz_0_CG10050 and ATTaz_0_CG10250 and ATTaz_0_CG10360 and ATTaz_0_CG10560 and ATTaz_0_CG11080 and ATTaz_0_1G15460 and ATTaz_0_1G42060 and ATTaz_0_1G59500 and ATTaz_0_1G70150 and ATTaz_0_2G13910 and ATTaz_0_2G29660 and ATTaz_0_3G30370 and ATTaz_0_4G28460 and ATTaz_0_5G64940 and AtCg00070 and AtCg00080 and AtCg00220 and AtCg00300 and AtCg00550 and AtCg00560 and AtCg00570 and AtCg00580 and AtCg00690 and AtCg00700

902. photosystem II, EC 1.10.3.9
   2 H2O, water [chloroplast] + 4 H+, proton [chloroplast] + 4 Photon [chloroplast] + 2 Plastoquinone-9 [chloroplast] + 0.00851752 prot_G00277 [chloroplast] + 0.00847227 prot_G00279 [chloroplast] + 0.0043989 prot_G00287 [chloroplast] + 0.00585607 prot_G00307 [chloroplast] + 0.00411388 prot_G00566 [chloroplast] + 0.00354605 prot_G00567 [chloroplast] + 0.00334461 prot_G00915 [chloroplast] + 0.00721216 prot_G01119 [chloroplast] + 0.0106272 prot_G01304 [chloroplast] + 0.0170967 prot_G01604 [chloroplast] + 0.00340117 prot_G01624 [chloroplast] + 0.011025 prot_G01648 [chloroplast] + 0.0266649 prot_G01705 [chloroplast] + 0.0114665 prot_G01724 [chloroplast] + 0.00342562 prot_P56779 [chloroplast] + 0.00150243 prot_P56781 [chloroplast] + 0.0025454 prot_P56782 [chloroplast] + 0.00239724 prot_P56790 [chloroplast] + 0.00163125 prot_P60129 [chloroplast] + 0.00139477 prot_P61839 [chloroplast] + 0.00161446 prot_P62095 [chloroplast] + 0.00152104 prot_P62100 [chloroplast] + 0.00138054 prot_P62109 [chloroplast] + 0.00172321 prot_P62113 [chloroplast] -> O2, oxygen [chloroplast] + 4 H+, proton [thylakoidLumen] + 2 Plastoquinol-9 [chloroplast]
   Genes: ATTaz_0_CG10190 and ATTaz_0_CG10310 and ATTaz_0_CG10360 and ATTaz_0_CG10570 and ATTaz_0_CG10850 and ATTaz_0_1G15460 and ATTaz_0_1G42060 and ATTaz_0_1G59500 and ATTaz_0_1G70150 and ATTaz_0_2G13910 and ATTaz_0_2G29660 and ATTaz_0_3G30370 and ATTaz_0_4G28460 and ATTaz_0_5G64940 and AtCg00070 and AtCg00080 and AtCg00220 and AtCg00300 and AtCg00550 and AtCg00560 and AtCg00570 and AtCg00580 and AtCg00690 and AtCg00700

Subsystem: Lightreactions